Pathway: Lysine biosynthesis - Enterobacter cloacae GGT036
KEGG pathway eclg00300
Organism: Enterobacter cloacae GGT036 (Prokaryotes > Bacteria > Enterobacteria > Enterobacter)
The steps and any description are KEGG's general ones. This genome's genes are matched to them by orthology.
Class: Metabolism > Amino acid metabolism

## Lysine biosynthesis, succinyl-DAP pathway, aspartate => lysine (module M00016, complete in this genome)
1. L-Aspartate => 4-Phospho-L-aspartate. ATP + L-Aspartate <=> ADP + 4-Phospho-L-aspartate (R00480, EC 2.7.2.4). Catalysed by aspartate kinase: EC036_02650; bifunctional aspartokinase / homoserine dehydrogenase 1: EC036_06470; bifunctional aspartokinase / homoserine dehydrogenase 2: EC036_43410.
2. 4-Phospho-L-aspartate => L-Aspartate 4-semialdehyde. L-Aspartate 4-semialdehyde + Orthophosphate + NADP+ <=> 4-Phospho-L-aspartate + NADPH + H+ (R02291, EC 1.2.1.11). Catalysed by aspartate-semialdehyde dehydrogenase: EC036_19930, EC036_41600.
3. L-Aspartate 4-semialdehyde => (2S,4S)-4-Hydroxy-2,3,4,5-tetrahydrodipicolinate. L-Aspartate 4-semialdehyde + Pyruvate <=> (2S,4S)-4-Hydroxy-2,3,4,5-tetrahydrodipicolinate + H2O (R10147, EC 4.3.3.7). Catalysed by 4-hydroxy-tetrahydrodipicolinate synthase: EC036_21460, EC036_32340, EC036_38430.
4. (2S,4S)-4-Hydroxy-2,3,4,5-tetrahydrodipicolinate => 2,3,4,5-Tetrahydrodipicolinate. 2,3,4,5-Tetrahydrodipicolinate + NAD+ + H2O <=> (2S,4S)-4-Hydroxy-2,3,4,5-tetrahydrodipicolinate + NADH + H+ (R04198, EC 1.17.1.8). Catalysed by 4-hydroxy-tetrahydrodipicolinate reductase: EC036_06680. Alternatively: 2,3,4,5-Tetrahydrodipicolinate + NADP+ + H2O <=> (2S,4S)-4-Hydroxy-2,3,4,5-tetrahydrodipicolinate + NADPH + H+ (R04199, EC 1.17.1.8). Catalysed by 4-hydroxy-tetrahydrodipicolinate reductase: EC036_06680.
5. 2,3,4,5-Tetrahydrodipicolinate => N-Succinyl-2-L-amino-6-oxoheptanedioate. Succinyl-CoA + 2,3,4,5-Tetrahydrodipicolinate + H2O <=> CoA + N-Succinyl-2-L-amino-6-oxoheptanedioate (R04365, EC 2.3.1.117). Catalysed by 2,3,4,5-tetrahydropyridine-2,6-dicarboxylate N-succinyltransferase: EC036_07950.
6. N-Succinyl-2-L-amino-6-oxoheptanedioate <=> N-Succinyl-LL-2,6-diaminoheptanedioate. N-Succinyl-LL-2,6-diaminoheptanedioate + 2-Oxoglutarate <=> N-Succinyl-2-L-amino-6-oxoheptanedioate + L-Glutamate (R04475, EC 2.6.1.17). Catalysed by acetylornithine/N-succinyldiaminopimelate aminotransferase: EC036_41060.
7. N-Succinyl-LL-2,6-diaminoheptanedioate => LL-2,6-Diaminoheptanedioate. N-Succinyl-LL-2,6-diaminoheptanedioate + H2O <=> Succinate + LL-2,6-Diaminoheptanedioate (R02734, EC 3.5.1.18). Catalysed by succinyl-diaminopimelate desuccinylase: EC036_32270.
8. LL-2,6-Diaminoheptanedioate <=> meso-2,6-Diaminoheptanedioate (R02735, EC 5.1.1.7). Catalysed by diaminopimelate epimerase: EC036_42870.
9. meso-2,6-Diaminoheptanedioate => L-Lysine. meso-2,6-Diaminoheptanedioate <=> L-Lysine + CO2 (R00451, EC 4.1.1.20). Catalysed by diaminopimelate decarboxylase: EC036_35850.

## Further reactions
  2-Oxoadipate <=> L-2-Aminoadipate. L-2-Aminoadipate + 2-Oxoglutarate <=> 2-Oxoadipate + L-Glutamate (R01939, EC 2.6.1.39). Catalysed by 2-aminoadipate transaminase: EC036_34130.
  meso-2,6-Diaminoheptanedioate => UDP-N-acetylmuramoyl-L-alanyl-gamma-D-glutamyl-meso-2,6-diaminopimelate. ATP + UDP-N-acetylmuramoyl-L-alanyl-D-glutamate + meso-2,6-Diaminoheptanedioate <=> ADP + Orthophosphate + UDP-N-acetylmuramoyl-L-alanyl-gamma-D-glutamyl-meso-2,6-diaminopimelate (R02788, EC 6.3.2.13). Catalysed by UDP-N-acetylmuramoyl-L-alanyl-D-glutamate--2,6-diaminopimelate ligase: EC036_07130.
  UDP-N-acetylmuramoyl-L-alanyl-gamma-D-glutamyl-meso-2,6-diaminopimelate => UDP-N-acetylmuramoyl-L-alanyl-D-glutamyl-6-carboxy-L-lysyl-D-alanyl-D-alanine. ATP + UDP-N-acetylmuramoyl-L-alanyl-gamma-D-glutamyl-meso-2,6-diaminopimelate + D-Alanyl-D-alanine <=> ADP + Orthophosphate + UDP-N-acetylmuramoyl-L-alanyl-D-glutamyl-6-carboxy-L-lysyl-D-alanyl-D-alanine (R04617, EC 6.3.2.10). Catalysed by UDP-N-acetylmuramoyl-tripeptide--D-alanyl-D-alanine ligase: EC036_07140.
  L-Homoserine <=> L-Aspartate 4-semialdehyde. L-Homoserine + NAD+ <=> L-Aspartate 4-semialdehyde + NADH + H+ (R01773, EC 1.1.1.3). Catalysed by bifunctional aspartokinase / homoserine dehydrogenase 1: EC036_06470; bifunctional aspartokinase / homoserine dehydrogenase 2: EC036_43410.
  L-Homoserine <=> L-Aspartate 4-semialdehyde. L-Homoserine + NADP+ <=> L-Aspartate 4-semialdehyde + NADPH + H+ (R01775, EC 1.1.1.3). Catalysed by bifunctional aspartokinase / homoserine dehydrogenase 1: EC036_06470; bifunctional aspartokinase / homoserine dehydrogenase 2: EC036_43410.

## Modules complete in this genome
  Lysine biosynthesis, succinyl-DAP pathway, aspartate => lysine (M00016)
